Porphyrin and chlorophyll metabolism in Limosilactobacillus reuteri
Subsystem of Lactobacillus reuteri strain 121 (Tjmoutinho/Lactobacillus), a genome-scale metabolic model of Limosilactobacillus reuteri. It holds 23 reactions and 13 genes.
The model file names no subsystems; reactions are grouped by the subsystem or pathway that their identifiers have in BiGG, VMH, KEGG or MetaCyc, so a group may be only a fragment of its pathway.

1. 5-aminolevulinate hydro-lyase (adding 5-aminolevulinate and cyclizing; porphobilinogen-forming) (rxn00029_c), EC 4.2.1.24
   2 5-Aminolevulinate => 2 H2O + H+ + Porphobilinogen  (cytosol)
   Genes: 1598_._276_._peg_._1883

2. porphobilinogen:(4-[2-carboxyethyl]-3-[carboxymethyl]pyrrol-2-yl)methyltransferase (hydrolysing) (rxn00060_c), EC 2.5.1.61, 4.3.1.8
   H2O + 4 Porphobilinogen => 4 NH3 + Hydroxymethylbilane  (cytosol)
   Genes: 1598_._276_._peg_._1882

3. Hydroxymethylbilane hydro-lyase(cyclizing) (rxn02264_c), EC 4.2.1.75
   Hydroxymethylbilane <=> H2O + UroporphyrinogenIII  (cytosol)
   Genes: 1598_._276_._peg_._1872

4. L-threonine-O-3-phosphate carboxy-lyase (rxn04385_c), EC 4.1.1.81
   H+ + L-Threonine phosphate => CO2 + (R)-1-Aminopropan-2-yl phosphate  (cytosol)
   Genes: 1598_._276_._peg_._1861

5. adenosylcobyric acid:(R)-1-aminopropan-2-yl phosphate ligase (rxn04384_c), EC 6.3.1.10
   ATP + (R)-1-Aminopropan-2-yl phosphate + Adenosylcobyric acid <=> ADP + Phosphate + H+ + Adenosyl cobinamide phosphate  (cytosol)
   Genes: 1598_._276_._peg_._1863

6. Adenosyl cobinamide kinase (rxn03536_c), EC 2.7.1.156
   ATP + Adenosyl cobinamide <=> ADP + H+ + Adenosyl cobinamide phosphate  (cytosol)
   Genes: 1598_._276_._peg_._1079

7. rxn04413 (rxn04413_c), EC 2.7.1.156
   GTP + Adenosyl cobinamide <=> GDP + H+ + Adenosyl cobinamide phosphate  (cytosol)
   Genes: 1598_._276_._peg_._1079

8. Adenosyl cobinamide phosphate guanyltransferase (rxn03537_c), EC 2.7.7.62
   GTP + Adenosyl cobinamide phosphate => PPi + H+ + Adenosylcobinamide-GDP  (cytosol)

9. Adenosylcobalamin 5'-phosphate synthase (rxn03538_c), EC 2.7.8.26
   alpha-Ribazole + Adenosylcobinamide-GDP <=> H+ + GMP + Calomide  (cytosol)
   Genes: 1598_._276_._peg_._1886

10. adenosylcobyric acid synthase (glutamine-hydrolysing) (rxn03540_c), EC 6.3.5.10
   4 H2O + 4 ATP + 4 L-Glutamine + Adenosyl cobyrinate diamide <=> 4 ADP + 4 Phosphate + 4 L-Glutamate + 4 H+ + Adenosylcobyric acid  (cytosol)
   Genes: 1598_._276_._peg_._1879

11. L-Glutamate:tRNA(Glu) ligase (AMP-forming) (rxn06937_c), EC 6.1.1.17, 6.1.1.24
   ATP + L-Glutamate + tRNA-Glu => PPi + AMP + H+ + L-Glutamyl-tRNA-Glu  (cytosol)
   Genes: 1598_._276_._peg_._359

12. L-glutamate-semialdehyde: NADP+ oxidoreductase(L-glutamyl-tRNA(Glu)-forming) (rxn06591_c), EC 1.2.1.70
   NADPH + H+ + L-Glutamyl-tRNA-Glu <=> NADP + L-Glutamate1-semialdehyde + tRNA-Glu  (cytosol)
   Genes: 1598_._276_._peg_._1881

13. adenosylcobyric acid:(R)-1-aminopropan-2-ol ligase (ADP-forming) (rxn05054_c), EC 6.3.1.10
   ATP + 1-Aminopropan-2-ol + Adenosylcobyric acid <=> ADP + Phosphate + H+ + Adenosyl cobinamide  (cytosol)
   Genes: 1598_._276_._peg_._1863

14. Nicotinate-nucleotide:dimethylbenzimidazole phospho-D-ribosyltransferase (rxn02897_c), EC 2.4.2.21
   Nicotinate ribonucleotide + Dimethylbenzimidazole <=> H+ + Niacin + alpha-Ribazole 5'-phosphate  (cytosol)
   Genes: 1598_._276_._peg_._1889

15. alpha-ribazole 5-phosphate phosphatase (rxn03150_c), EC 3.1.3.73
   H2O + alpha-Ribazole 5'-phosphate => Phosphate + alpha-Ribazole  (cytosol)

16. protoheme ferro-lyase (protoporphyrin-forming) (rxn00224_c), EC 4.99.1.1
   Protoporphyrin + Fe2+ <=> Heme + 2 H+  (cytosol)
   Genes: 1598_._276_._peg_._2020

17. ATP:cobinamide Cobeta-adenosyltransferase (rxn05029_c), EC 2.5.1.17
   ATP + H+ + Cobinamide => Triphosphate + Adenosyl cobinamide  (cytosol)

18. S-Adenosyl-L-methionine:uroporphyrin-III C-methyltransferase (rxn02774_c), EC 1.3.1.76
   NAD + Precorrin 2 => NADH + 2 H+ + Sirohydrochlorin  (cytosol)

19. sirohydrochlorin cobalt-lyase (rxn04045_c), EC 4.99.1.3
   Co2+ + Sirohydrochlorin <=> 2 H+ + Cobalt-precorrin 2  (cytosol)
   Genes: 1598_._276_._peg_._1873

20. S-Adenosyl-L-methionine:uroporphyrin-III C-methyltransferase (rxn02056_c), EC 4.99.1.4
   Sirohydrochlorin + Fe2+ => 2 H+ + Siroheme  (cytosol)

21. Protoporphyrinogen-IX:oxygen oxidoreductase (rxn02304_c), EC 1.3.3.4
   6 H2O + 2 Protoporphyrin => 3 O2 + 2 ProtoporphyrinogenIX  (cytosol)

22. Coproporphyrinogen:oxygen oxidoreductase(decarboxylating) (rxn02303_c), EC 1.3.3.3
   2 H2O + 2 CO2 + ProtoporphyrinogenIX => O2 + 2 H+ + CoproporphyrinogenIII  (cytosol)

23. Uroporphyrinogen-III carboxy-lyase (rxn02288_c), EC 4.1.1.37
   4 CO2 + CoproporphyrinogenIII => 4 H+ + UroporphyrinogenIII  (cytosol)